One subsystem of 293387.0 (lanl/friendlyNets), a genome-scale metabolic model of Bacillus altitudinis: 3 reactions and 2 genes.
The model file names no subsystems; reactions are grouped by the subsystem or pathway that their identifiers have in BiGG, VMH, KEGG or MetaCyc, so a group may be only a fragment of its pathway.

- L-Kynurenine + NADPH + O2 + H+ -> 3-Hydroxy-L-kynurenine + H2O + NADP in the cytosol. L-Kynurenine,NADPH:oxygen oxidoreductase (3-hydroxylating) (EC 1.14.13.9), encoded by WP_270107721.1.
- Indole-3-acetamide + H2O -> Indoleacetate + NH3 in the cytosol. Indole-3-acetamide amidohydrolase (EC 3.5.1.4), encoded by WP_270109616.1.
- 2-Amino-3-carboxymuconate semialdehyde -> H2O + Quinolinate in the cytosol. rxn02989, no gene assigned.

Genes: WP_270107721.1, WP_270109616.1

Subsystem: Tryptophan metabolism